# Terpenoid backbone biosynthesis - Streptococcus pyogenes MGAS9429 (serotype M12)
KEGG pathway spk00900
Organism: Streptococcus pyogenes MGAS9429 (serotype M12) (Prokaryotes > Bacteria > Bacilli > Streptococcus)
Projected from a reference pathway through KEGG orthologs, so not all of it need apply to this organism.
Class: Metabolism > Metabolism of terpenoids and polyketides

C10-C20 isoprenoid biosynthesis, bacteria (module M00364, complete in this genome)
1. Dimethylallyl diphosphate + Isopentenyl diphosphate => Geranyl diphosphate. Dimethylallyl diphosphate + Isopentenyl diphosphate <=> Diphosphate + Geranyl diphosphate (R01658, EC 2.5.1.1). Catalysed by geranylgeranyl diphosphate synthase, type II: fps (MGAS9429_Spy1225).
2. Geranyl diphosphate + Isopentenyl diphosphate => trans,trans-Farnesyl diphosphate. Geranyl diphosphate + Isopentenyl diphosphate <=> Diphosphate + trans,trans-Farnesyl diphosphate (R02003, EC 2.5.1.10). Catalysed by geranylgeranyl diphosphate synthase, type II: fps.
3. trans,trans-Farnesyl diphosphate + Isopentenyl diphosphate => Geranylgeranyl diphosphate. trans,trans-Farnesyl diphosphate + Isopentenyl diphosphate <=> Diphosphate + Geranylgeranyl diphosphate (R02061, EC 2.5.1.29). Catalysed by geranylgeranyl diphosphate synthase, type II: fps.

C5 isoprenoid biosynthesis, mevalonate pathway (module M00095, partly present)
1. Acetyl-CoA <=> Acetoacetyl-CoA. 2 Acetyl-CoA <=> CoA + Acetoacetyl-CoA (R00238, EC 2.3.1.9). Catalysed by acetyl-CoA C-acetyltransferase: MGAS9429_Spy0121, MGAS9429_Spy0431, atoB (MGAS9429_Spy1339).
2. Acetoacetyl-CoA + Acetyl-CoA => (S)-3-Hydroxy-3-methylglutaryl-CoA. (S)-3-Hydroxy-3-methylglutaryl-CoA + CoA <=> Acetyl-CoA + H2O + Acetoacetyl-CoA (R01978, EC 2.3.3.10). Catalysed by hydroxymethylglutaryl-CoA synthase: mvaS1 (MGAS9429_Spy0743).
3. (S)-3-Hydroxy-3-methylglutaryl-CoA => (R)-Mevalonate. Reaction R02082. No gene is listed for this step.
4. (R)-Mevalonate => (R)-5-Phosphomevalonate. ATP + (R)-Mevalonate <=> ADP + (R)-5-Phosphomevalonate (R02245, EC 2.7.1.36). Catalysed by mevalonate kinase: mvaK1 (MGAS9429_Spy0737).
5. (R)-5-Phosphomevalonate => (R)-5-Diphosphomevalonate. ATP + (R)-5-Phosphomevalonate <=> ADP + (R)-5-Diphosphomevalonate (R03245, EC 2.7.4.2). Catalysed by phosphomevalonate kinase: mvaK2 (MGAS9429_Spy0739).
6. (R)-5-Diphosphomevalonate => Isopentenyl diphosphate. ATP + (R)-5-Diphosphomevalonate <=> ADP + Orthophosphate + Isopentenyl diphosphate + CO2 (R01121, EC 4.1.1.33). Catalysed by diphosphomevalonate decarboxylase: mvaD (MGAS9429_Spy0738).
7. Isopentenyl diphosphate <=> Dimethylallyl diphosphate (R01123, EC 5.3.3.2). Catalysed by isopentenyl-diphosphate Delta-isomerase: MGAS9429_Spy0740.

Further reactions
  (S)-3-Hydroxy-3-methylglutaryl-CoA <=> (R)-Mevalonate. (R)-Mevalonate + CoA + 2 NAD+ <=> (S)-3-Hydroxy-3-methylglutaryl-CoA + 2 NADH + 2 H+ (R02081, EC 1.1.1.88). Catalysed by hydroxymethylglutaryl-CoA reductase: MGAS9429_Spy0742.
  trans,trans-Farnesyl diphosphate => di-trans,poly-cis-Undecaprenyl diphosphate. trans,trans-Farnesyl diphosphate + 8 Isopentenyl diphosphate <=> di-trans,poly-cis-Undecaprenyl diphosphate + 8 Diphosphate (R06447, EC 2.5.1.31). Catalysed by undecaprenyl diphosphate synthase: uppS (MGAS9429_Spy1677).

Modules complete in this genome
  C10-C20 isoprenoid biosynthesis, bacteria (M00364)
